Tyrosine metabolism in Saccharomyces cerevisiae S288C
Subsystem of cerevisiaeMod2accoa (notblank/Sacaromises-B-and-C), a genome-scale metabolic model of Saccharomyces cerevisiae S288C. It holds 6 reactions and 2 genes.
The model file names no subsystems; reactions are grouped by the subsystem or pathway that their identifiers have in BiGG, VMH, KEGG or MetaCyc, so a group may be only a fragment of its pathway.

reaction | equation | compartment | EC | gene rule | PMID
34HPPOR: 4 Hydroxyphenylpyruvateoxygen oxidoreductase | 3-(4-Hydroxyphenyl)pyruvate + O2 -> CO2 + Homogentisate | cytosol | 1.13.11.27 | - | -
HGNTOR: Homogentisateoxygen 1 2 oxidoreductase  decyclizing | Homogentisate + O2 -> 4 Maleylacetoacetate + H+ | cytosol | 1.13.11.5 | - | -
MACACI: Maleylacetoacetate isomerase | 4 Maleylacetoacetate -> 4 Fumarylacetoacetate | cytosol | 5.2.1.2 | - | -
FUMAC: Fumarylacetoacetase | 4 Fumarylacetoacetate + H2O -> Acetoacetate + Fumarate + H+ | cytosol | 3.7.1.2 | - | -
FALDH: Formaldehyde dehydrogenase | Formaldehyde + Reduced glutathione + NAD+ <-> S-Formylglutathione + H+ + NADH | cytosol | 1.1.1.284, 1.2.1.1 | SFA1 | -
TYRTAim: Tyrosine transaminase  irreversible  mitochondrial | 3-(4-Hydroxyphenyl)pyruvate + L-Glutamate -> 2-Oxoglutarate + L-Tyrosine | mitochondria | 2.6.1.1, 2.6.1.5, 2.6.1.57 | AAT1 | -